One subsystem of Bdivergens1802A (maureencarey/paradigm), a genome-scale metabolic model of an organism or community that the file does not name: 11 reactions and 2 genes.
The model file names no subsystems; reactions are grouped by the subsystem or pathway that their identifiers have in BiGG, VMH, KEGG or MetaCyc, so a group may be only a fragment of its pathway.

reaction | equation | compartment | EC | gene rule | PMID
3-hydroxy-myristoyl-ACP synthesis | Dodecanoyl-ACP (n-C12:0ACP) + 2 H+ + Malonyl-[acyl-carrier protein] + Nicotinamide adenine dinucleotide phosphate - reduced → (R)-3-Hydroxytetradecanoyl-[acyl-carrier protein] + Acyl carrier protein + CO2 + Nicotinamide adenine dinucleotide phosphate | cytoplasm | - | Bdiv_034510-t42_1-p1 | -
Acetyl-CoA acyltransferase (hexadecanoyl-CoA), (r) | 3-Oxooctadecanoyl-CoA + Coenzyme A → Acetyl-CoA + Palmitoyl-CoA (n-C16:0CoA) | cytoplasm | - | Bdiv_003460-t42_1-p1 | -
Acetyl-CoA C-acyltransferase (butanoyl-CoA) (r) | Acetyl-CoA + Butanoyl-CoA → 3-Oxohexanoyl-CoA + Coenzyme A | cytoplasm | 2.3.1.16, 2.3.1.9 | Bdiv_003460-t42_1-p1 | -
Acetyl-CoA C-acyltransferase (hexanoyl-CoA) (r) | Acetyl-CoA + Hexanoyl-CoA (n-C6:0CoA) → 3-Oxooctanoyl-CoA + Coenzyme A | cytoplasm | 2.3.1.9 | Bdiv_003460-t42_1-p1 | -
Acetyl-CoA C-acyltransferase (3-oxovaleryl-CoA) | Acetyl-CoA + Propanoyl-CoA → 3-Ocopentanoyl-CoA + Coenzyme A | cytoplasm | - | Bdiv_003460-t42_1-p1 | -
Acetyl-CoA C-acetyltransferase | 2 Acetyl-CoA → Acetoacetyl-CoA + Coenzyme A | cytoplasm | 2.3.1.9 | Bdiv_003460-t42_1-p1 | -
3-ketoacyl-CoA thiolase | Acetoacetyl-CoA + Coenzyme A → 2 Acetyl-CoA | cytoplasm | 2.3.1.9 | Bdiv_003460-t42_1-p1 | -
Acetyl-CoA C-acyltransferase (octanoyl-CoA) (r) | Acetyl-CoA + Octanoyl-CoA (n-C8:0CoA) → 3-Oxodecanoyl-CoA + Coenzyme A | cytoplasm | 2.3.1.16, 2.3.1.9 | Bdiv_003460-t42_1-p1 | -
Acetyl-CoA C-acyltransferase (decanoyl-CoA) (r) | Acetyl-CoA + Decanoyl-CoA (n-C10:0CoA) → 3-Oxododecanoyl-CoA + Coenzyme A | cytoplasm | 2.3.1.9 | Bdiv_003460-t42_1-p1 | -
Acetyl-CoA C-acyltransferase (dodecanoyl-CoA) (r) | Acetyl-CoA + Dodecanoyl-CoA (n-C12:0CoA) → 3-Oxotetradecanoyl-CoA + Coenzyme A | cytoplasm | 2.3.1.16, 2.3.1.9 | Bdiv_003460-t42_1-p1 | -
Acetyl-CoA C-acyltransferase (tetradecanoyl-CoA) (r) | Acetyl-CoA + Tetradecanoyl-CoA (n-C14:0CoA) → 3-Oxohexadecanoyl-CoA + Coenzyme A | cytoplasm | 2.3.1.16, 2.3.1.155, 2.3.1.9 | Bdiv_003460-t42_1-p1 | -

Genes: Bdiv_003460-t42_1-p1, Bdiv_034510-t42_1-p1

Subsystem: Membrane Lipid Metabolism